Nicotinate and nicotinamide metabolism - Salmonella enterica subsp. enterica serovar Heidelberg B182
KEGG pathway shb00760
Organism: Salmonella enterica subsp. enterica serovar Heidelberg B182 (Prokaryotes > Bacteria > Enterobacteria > Salmonella)
Genes are placed on KEGG's reference pathway by orthology. The organism may not use every step.
Class: Metabolism > Metabolism of cofactors and vitamins

NAD biosynthesis, aspartate => quinolinate => NAD (module M00115, partly present):
(1) L-Aspartate => Iminoaspartate. L-Aspartate + Oxygen <=> Iminoaspartate + Hydrogen peroxide (R00481, EC 1.4.3.16). Catalysed by L-aspartate oxidase: SU5_03184.
(2) Iminoaspartate => Quinolinate. Quinolinate + 2 H2O + Orthophosphate <=> Iminoaspartate + Glycerone phosphate (R04292, EC 2.5.1.72). Catalysed by quinolinate synthase: SU5_01428.
(3) Quinolinate => Nicotinate D-ribonucleotide. Nicotinate D-ribonucleotide + Diphosphate + CO2 <=> Quinolinate + 5-Phospho-alpha-D-ribose 1-diphosphate (R03348, EC 2.4.2.19). Catalysed by nicotinate-nucleotide pyrophosphorylase (carboxylating): SU5_0780.
(4) Nicotinate D-ribonucleotide <=> Deamino-NAD+. ATP + Nicotinate D-ribonucleotide <=> Diphosphate + Deamino-NAD+ (R03005, EC 2.7.7.1, 2.7.7.18). Catalysed by nicotinate-nucleotide adenylyltransferase: SU5_01336; HTH-type transcriptional regulator, transcriptional repressor of NAD biosynthesis genes: SU5_0619.
(5) Deamino-NAD+ => NAD+. Reaction R00189 or R00257. No gene is listed for this step.

Further reactions:
* Succinate semialdehyde => Succinate. Succinate semialdehyde + NAD+ + H2O <=> Succinate + NADH + H+ (R00713, EC 1.2.1.16, 1.2.1.24). Catalysed by succinate-semialdehyde dehydrogenase / glutarate-semialdehyde dehydrogenase: SU5_03276, SU5_0563; succinate-semialdehyde dehydrogenase: SU5_02134.
* Succinate semialdehyde => Succinate. Succinate semialdehyde + NADP+ + H2O <=> Succinate + NADPH + H+ (R00714, EC 1.2.1.16, 1.2.1.79). Catalysed by succinate-semialdehyde dehydrogenase / glutarate-semialdehyde dehydrogenase: SU5_03276, SU5_0563; succinate-semialdehyde dehydrogenase: SU5_02134.
* Nicotinate D-ribonucleotide <=> Nicotinate. Nicotinate D-ribonucleotide + Diphosphate + ADP + Orthophosphate <=> Nicotinate + 5-Phospho-alpha-D-ribose 1-diphosphate + ATP + H2O + H+ (R01724, EC 6.3.4.21). Catalysed by nicotinate phosphoribosyltransferase: SU5_01633.
* Nicotinate D-ribonucleotide => Nicotinate D-ribonucleoside. Nicotinate D-ribonucleotide + H2O <=> Nicotinate D-ribonucleoside + Orthophosphate (R03346, EC 3.1.3.5). Catalysed by 5'-nucleotidase: SU5_01365; 5'/3'-nucleotidase: SU5_03408; 5'-nucleotidase / UDP-sugar diphosphatase: SU5_01188.
* Nicotinate D-ribonucleoside <=> Nicotinate. Nicotinate D-ribonucleoside + Orthophosphate <=> Nicotinate + alpha-D-Ribose 1-phosphate + H+ (R02295, EC 2.4.2.1). Catalysed by purine-nucleoside phosphorylase: SU5_03025; purine-nucleoside phosphorylase: SU5_0608.
* Deamino-NAD+ => Nicotinate D-ribonucleotide. Deamino-NAD+ + H2O <=> AMP + Nicotinate D-ribonucleotide (R03004, EC 3.6.1.22, 3.6.1.9). Catalysed by NAD+ diphosphatase: SU5_0245; nucleoside triphosphate diphosphatase: SU5_03435.
* Nicotinamide => Nicotinate. Nicotinamide + H2O <=> Nicotinate + Ammonia (R01268, EC 3.5.1.19). Catalysed by nicotinamidase/pyrazinamidase: SU5_01912.
* NAD+ => Nicotinamide D-ribonucleotide. NAD+ + H2O <=> AMP + Nicotinamide D-ribonucleotide (R00103, EC 3.6.1.22, 3.6.1.9). Catalysed by NAD+ diphosphatase: SU5_0245; nucleoside triphosphate diphosphatase: SU5_03435.
* Nicotinamide D-ribonucleotide <=> NAD+. ATP + Nicotinamide D-ribonucleotide <=> Diphosphate + NAD+ (R00137, EC 2.7.7.1, 2.7.7.18). Catalysed by nicotinate-nucleotide adenylyltransferase: SU5_01336; HTH-type transcriptional regulator, transcriptional repressor of NAD biosynthesis genes: SU5_0619.
* NAD+ => NADP+. ATP + NAD+ <=> ADP + NADP+ (R00104, EC 2.7.1.23). Catalysed by NAD+ kinase: SU5_03218.
* NAD+ <=> NADP+. NADPH + NAD+ <=> NADP+ + NADH (R00112, EC 1.6.1.1). Catalysed by NAD(P) transhydrogenase: SU5_0217.
* NAD+ => Nicotinamide. NAD+ + Histone N6-acetyl-L-lysine + H2O <=> Nicotinamide + Histone-L-lysine + O-Acetyl-ADP-ribose + H+ (R10633, EC 2.3.1.286). Catalysed by NAD-dependent protein deacetylase/lipoamidase: SU5_01847.
* NAD+ => Nicotinamide. NAD+ + Protein N6-acetyl-L-lysine + H2O <=> Nicotinamide + Protein lysine + O-Acetyl-ADP-ribose + H+ (R10634, EC 2.3.1.286). Catalysed by NAD-dependent protein deacetylase/lipoamidase: SU5_01847.
* NAD+ <=> NADP+. NADPH + NAD+ + H+ <=> NADP+ + NADH + H+ (R13176, EC 7.1.1.1). Catalysed by proton-translocating NAD(P)+ transhydrogenase subunit alpha: SU5_02089; proton-translocating NAD(P)+ transhydrogenase subunit beta: SU5_02090.
* Nicotinamide D-ribonucleotide => Nicotinate D-ribonucleotide. Nicotinamide D-ribonucleotide + H2O <=> Nicotinate D-ribonucleotide + Ammonia (R02322, EC 3.5.1.42). Catalysed by nicotinamide-nucleotide amidase: SU5_03311.
* Nicotinamide D-ribonucleotide => Nicotinamide-beta-riboside. Nicotinamide D-ribonucleotide + H2O <=> Nicotinamide-beta-riboside + Orthophosphate (R02323, EC 3.1.3.5). Catalysed by 5'-nucleotidase: SU5_01365; 5'/3'-nucleotidase: SU5_03408; 5'-nucleotidase / UDP-sugar diphosphatase: SU5_01188.
* Nicotinamide-beta-riboside <=> Nicotinamide. Nicotinamide-beta-riboside + Orthophosphate <=> Nicotinamide + alpha-D-Ribose 1-phosphate (R02294, EC 2.4.2.1). Catalysed by purine-nucleoside phosphorylase: SU5_03025; purine-nucleoside phosphorylase: SU5_0608.
* Nicotinamide-beta-riboside => Nicotinamide D-ribonucleotide. ATP + Nicotinamide-beta-riboside <=> ADP + Nicotinamide D-ribonucleotide (R02324, EC 2.7.1.22). Catalysed by HTH-type transcriptional regulator, transcriptional repressor of NAD biosynthesis genes: SU5_0619.

Compounds on the reference map, across all species:
NAD+; NADP+; Pyruvate; Succinate; L-Aspartate; Glycerone phosphate; Fumarate; Nicotinamide; Propanoate; Succinate semialdehyde; Nicotinate; 4-Aminobutanoate; Nicotinamide D-ribonucleotide; Nicotine; Deamino-NAD+; 2,3-Dimethylmaleate; 6-Hydroxynicotinate; (S)-6-Hydroxynicotine; 2,5-Dihydroxypyridine; Nicotinate D-ribonucleotide; 6-Hydroxypseudooxynicotine; Maleic acid; Maleamate; Methylitaconate; 1-Methylnicotinamide; 2-Methyleneglutarate; (R)-6-Hydroxynicotine; 2,6-Dihydroxypyridine; Nicotinamide-beta-riboside; 2,3,6-Trihydroxypyridine; (2R,3S)-2,3-Dimethylmalate; Quinolinate; 6-Oxo-1,4,5,6-tetrahydronicotinate; Nicotinurate; Iminoaspartate; Nicotinate D-ribonucleoside; N1-Methyl-2-pyridone-5-carboxamide; N1-Methyl-4-pyridone-5-carboxamide; 1-Methylpyrrolinium; 2,6-Dihydroxynicotinate; 2,6-Dihydroxypseudooxynicotine; 4-Methylaminobutyrate; 2,6-Dihydroxy-N-methylmyosmine; Blue pigment; 2-Formylglutarate; (R)-Nicotine; (S)-2-(Hydroxymethyl)glutarate; N-Formylmaleamic acid; 4-Oxo-1-(3-pyridyl)-1-butanone; 3-Succinoylpyridine; 6-Hydroxy-3-succinoylpyridine; Pseudooxynicotine; 3,3'-Bipyridine-2,2',5,5',6,6'-hexol; 5-(N-Methyl-4,5-dihydro-1H-pyrrol-2-yl)pyridin-2-ol; N-Methylmyosmine

Related pathways:
* Citrate cycle (TCA cycle); Alanine, aspartate and glutamate metabolism; Tryptophan metabolism; Pyruvate metabolism; C5-Branched dibasic acid metabolism
